Cardiolipin Biosynthesis CL(16:0/18:0/18:1(11Z)/18:2(9Z,12Z)) (SMP0098415, PW099438)

Organism: Drosophila melanogaster
Category: Metabolic

Description
Cardiolipin (CL) is an important component of the inner mitochondrial membrane where it constitutes about 20% of the total lipid composition. It is essential for the optimal function of numerous enzymes that are involved in mitochondrial energy metabolism (Wikipedia). Cardiolipin biosynthesis occurs mainly in the mitochondria, but there also exists an alternative synthesis route for CDP-diacylglycerol that takes place in the endoplasmic reticulum. This second route may supplement this pathway. All membrane-localized enzymes are coloured dark green in the image. First, dihydroxyacetone phosphate (or glycerone phosphate) from glycolysis is used by the cytosolic enzyme glycerol-3-phosphate dehydrogenase [NAD(+)] to synthesize sn-glycerol 3-phosphate. Second, the mitochondrial outer membrane enzyme glycerol-3-phosphate acyltransferase esterifies an acyl-group to the sn-1 position of sn-glycerol 3-phosphate to form 1-acyl-sn-glycerol 3-phosphate (lysophosphatidic acid or LPA). Third, the enzyme 1-acyl-sn-glycerol-3-phosphate acyltransferase converts LPA into phosphatidic acid (PA or 1,2-diacyl-sn-glycerol 3-phosphate) by esterifying an acyl-group to the sn-2 position of the glycerol backbone. PA is then transferred to the inner mitochondrial membrane to continue cardiolipin synthesis. Fourth, magnesium-dependent phosphatidate cytidylyltransferase catalyzes the conversion of PA into CDP-diacylglycerol. Fifth, CDP-diacylglycerol--glycerol-3-phosphate 3-phosphatidyltransferase synthesizes phosphatidylglycerophosphate (PGP). Sixth, phosphatidylglycerophosphatase and protein-tyrosine phosphatase dephosphorylates PGP to form phosphatidylglycerol (PG). Last, cardiolipin synthase catalyzes the synthesis of cardiolipin by transferring a phosphatidyl group from a second CDP-diacylglycerol to PG. It requires a divalent metal cation cofactor.

Reactions
1. NADH + Dihydroxyacetone phosphate + Hydrogen Ion => NAD + Glycerol 3-phosphate; catalysed by Glycerol-3-phosphate dehydrogenase [NAD(+)], cytoplasmic (Gpdh)
2. Palmityl-CoA + Glycerol 3-phosphate => Coenzyme A + LPA(16:0/0:0); catalysed by BcDNA.GH07066 (mino)
3. Stearoyl-CoA + LPA(16:0/0:0) => Coenzyme A + PA(16:0/18:0); catalysed by 1-acyl-sn-glycerol-3-phosphate acyltransferase (Agpat1)
4. Transport: PA(16:0/18:0) [Mitochondrial Outer Membrane] => PA(16:0/18:0) [Mitochondrial Inner Membrane]
5. Cytidine triphosphate + PA(16:0/18:0) => CDP-DG(16:0/18:0) + Pyrophosphate; catalysed by Phosphatidate cytidylyltransferase (CdsA-RA); EC 2.7.7.41
6. CDP-DG(16:0/18:0) + Glycerol 3-phosphate => Cytidine monophosphate + PGP(16:0/18:0); catalysed by CDP-diacylglycerol--glycerol-3-phosphate 3-phosphatidyltransferase (PL D); EC 2.7.8.5
7. Water + PGP(16:0/18:0) => PG(16:0/18:0) + Phosphate; catalysed by Phosphatidylglycerophosphatase and protein-tyrosine phosphatase 1 (PTPMT1)
8. PG(16:0/18:0) + CDP-DG(18:1(11Z)/18:2(9Z,12Z)) => Cytidine monophosphate + CL(16:0/18:0/18:1(11Z)/18:2(9Z,12Z)); catalysed by Probable cardiolipin synthase (CMP-forming) (CLS)

Linked pathways
Glycolysis via Dihydroxyacetone phosphate

Proteins
Phosphatidate cytidylyltransferase (CdsA-RA, B6IDT4); BcDNA.GH07066 (mino, Q9Y137); 1-acyl-sn-glycerol-3-phosphate acyltransferase (Agpat1, Q9VYJ4); Glycerol-3-phosphate dehydrogenase [NAD(+)], cytoplasmic (Gpdh, Q9VML0); CDP-diacylglycerol--glycerol-3-phosphate 3-phosphatidyltransferase (PL D, Q9VE36); Phosphatidylglycerophosphatase and protein-tyrosine phosphatase 1 (PTPMT1, Q9VCI6); Probable cardiolipin synthase (CMP-forming) (CLS, Q9VBN4)

Metabolites
CDP-DG(16:0/18:0); CDP-DG(18:1(11Z)/18:2(9Z,12Z)); CL(16:0/18:0/18:1(11Z)/18:2(9Z,12Z)); Coenzyme A; Cytidine monophosphate; Cytidine triphosphate; Dihydroxyacetone phosphate; Glycerol 3-phosphate; Hydrogen Ion; LPA(16:0/0:0); NAD; NADH; PA(16:0/18:0); PG(16:0/18:0); PGP(16:0/18:0); Palmityl-CoA; Phosphate; Pyrophosphate; Stearoyl-CoA; Water

References
PMID 21676256, PMID 22409430